# Riboflavin metabolism - Mycobacterium intracellulare ATCC 13950
KEGG pathway mia00740
Organism: Mycobacterium intracellulare ATCC 13950 (Prokaryotes > Bacteria > Actinomycetota > Mycobacterium)
Projected from a reference pathway through KEGG orthologs, so not all of it need apply to this organism.
Class: Metabolism > Metabolism of cofactors and vitamins

[Riboflavin biosynthesis, plants and bacteria, GTP => riboflavin/FMN/FAD (module M00125, partly present)]
(1) GTP => 2,5-Diamino-6-(5-phospho-D-ribosylamino)pyrimidin-4(3H)-one. GTP + 4 H2O <=> Formate + 2,5-Diamino-6-(5-phospho-D-ribosylamino)pyrimidin-4(3H)-one + 2 Orthophosphate (R00425, EC 3.5.4.25). Catalysed by 3,4-dihydroxy 2-butanone 4-phosphate synthase / GTP cyclohydrolase II: OCU_32040.
(2) 2,5-Diamino-6-(5-phospho-D-ribosylamino)pyrimidin-4(3H)-one => 5-Amino-6-(5'-phosphoribosylamino)uracil. 2,5-Diamino-6-(5-phospho-D-ribosylamino)pyrimidin-4(3H)-one + H2O <=> 5-Amino-6-(5'-phosphoribosylamino)uracil + Ammonia (R03459, EC 3.5.4.26). Catalysed by diaminohydroxyphosphoribosylaminopyrimidine deaminase / 5-amino-6-(5-phosphoribosylamino)uracil reductase: OCU_32080.
(3) 5-Amino-6-(5'-phosphoribosylamino)uracil => 5-Amino-6-(5'-phospho-D-ribitylamino)uracil. 5-Amino-6-(5'-phospho-D-ribitylamino)uracil + NADP+ <=> 5-Amino-6-(5'-phosphoribosylamino)uracil + NADPH + H+ (R03458, EC 1.1.1.193). Catalysed by diaminohydroxyphosphoribosylaminopyrimidine deaminase / 5-amino-6-(5-phosphoribosylamino)uracil reductase: OCU_32080.
(4) 5-Amino-6-(5'-phospho-D-ribitylamino)uracil => 5-Amino-6-(1-D-ribitylamino)uracil. Reaction R07280. No gene is listed for this step.
(5) New starting compound: D-Ribulose 5-phosphate => L-3,4-Dihydroxybutan-2-one 4-phosphate. D-Ribulose 5-phosphate <=> L-3,4-Dihydroxybutan-2-one 4-phosphate + Formate (R07281, EC 4.1.99.12). Catalysed by 3,4-dihydroxy 2-butanone 4-phosphate synthase / GTP cyclohydrolase II: OCU_32040.
(6) 5-Amino-6-(1-D-ribitylamino)uracil + L-3,4-Dihydroxybutan-2-one 4-phosphate => 6,7-Dimethyl-8-(D-ribityl)lumazine. 5-Amino-6-(1-D-ribitylamino)uracil + L-3,4-Dihydroxybutan-2-one 4-phosphate <=> 6,7-Dimethyl-8-(D-ribityl)lumazine + 2 H2O + Orthophosphate (R04457, EC 2.5.1.78). Catalysed by 6,7-dimethyl-8-ribityllumazine synthase: OCU_32030.
(7) 6,7-Dimethyl-8-(D-ribityl)lumazine => Riboflavin. 2 6,7-Dimethyl-8-(D-ribityl)lumazine <=> Riboflavin + 5-Amino-6-(1-D-ribitylamino)uracil (R00066, EC 2.5.1.9). Catalysed by riboflavin synthase: OCU_32050.
(8) Riboflavin => FMN. ATP + Riboflavin <=> ADP + FMN (R00549, EC 2.7.1.26). Catalysed by riboflavin kinase / FMN adenylyltransferase: OCU_35110.
(9) FMN => FAD. ATP + FMN <=> Diphosphate + FAD (R00161, EC 2.7.7.2). Catalysed by riboflavin kinase / FMN adenylyltransferase: OCU_35110.

[Further reactions]
- Reduced FMN => Dimethylbenzimidazole. Reduced FMN + Oxygen <=> Dimethylbenzimidazole + D-Erythrose 4-phosphate + H2O (R09083, EC 1.13.11.79). Catalysed by 5,6-dimethylbenzimidazole synthase: OCU_47580.
- Dimethylallyl phosphate + Reduced FMN => Prenylated FMNH2. Dimethylallyl phosphate + Reduced FMN <=> Prenylated FMNH2 + Orthophosphate (R11225, EC 2.5.1.129). Catalysed by flavin prenyltransferase: OCU_39720.
